Selenocompound metabolism - Blattabacterium sp. DPU
KEGG pathway blad00450
Organism: Blattabacterium sp. DPU (Prokaryotes > Bacteria > Bacteroidota > Blattabacterium)
Projected from a reference pathway through KEGG orthologs, so not all of it need apply to this organism.
Class: Metabolism > Metabolism of other amino acids

Reactions:
  L-Selenocysteine => L-Alanine + Hydrogen selenide. L-Selenocysteine + Reduced acceptor <=> Hydrogen selenide + L-Alanine + Acceptor (R03599, EC 4.4.1.16). Catalysed by cysteine desulfurase / selenocysteine lyase: sufS (G9C01_00440).
  Selenohomocysteine => L-Selenomethionine. Selenohomocysteine + 5-Methyltetrahydropteroyltri-L-glutamate <=> L-Selenomethionine + Tetrahydropteroyltri-L-glutamate (R09365, EC 2.1.1.14). Catalysed by 5-methyltetrahydropteroyltriglutamate--homocysteine methyltransferase: metE (G9C01_00875).
  L-Selenomethionine => Selenomethionyl-tRNA(Met). ATP + L-Selenomethionine + tRNA(Met) <=> AMP + Diphosphate + Selenomethionyl-tRNA(Met) (R04773, EC 6.1.1.10). Catalysed by methionyl-tRNA synthetase: metG (G9C01_01915).
  Selenite => Hydrogen selenide. Hydrogen selenide + 3 NADP+ + 3 H2O <=> Selenite + 3 NADPH + 5 H+ (R03596, EC 1.8.1.9). Catalysed by thioredoxin reductase (NADPH): trxB (G9C01_00535).
  Methylselenic acid => Methaneselenol. 2 NADPH + 2 H+ + Methylselenic acid <=> 2 NADP+ + 2 H2O + Methaneselenol (R09372, EC 1.8.1.9). Catalysed by thioredoxin reductase (NADPH): trxB.
